Methane metabolism in Prevotella melaninogenica ATCC 25845
Subsystem of 553174.6 (emmamglass/PATHGENN), a genome-scale metabolic model of Prevotella melaninogenica ATCC 25845. It holds 5 reactions and 5 genes.
The model file names no subsystems; reactions are grouped by the subsystem or pathway that their identifiers have in BiGG, VMH, KEGG or MetaCyc, so a group may be only a fragment of its pathway.
Identifiers like afg:AFULGI_00004370 are KEGG genes, often of other species, which seem to stand in for this genome's matching genes.

1. rxn07849, EC 1.2.99.5
   Formylmethanofuran + H2O ⇌ Methanofuran + Formate  (cytosol)
   Genes: afg:AFULGI_00004370

2. 5,10-methylenetetrahydromethanopterin:glycine hydroxymethyltransferase, EC 2.1.2.-, 2.1.2.1
   H4MPT + L-Serine ⇌ 5,10-Methylenetetrahydromethanopterin + H2O + Glycine  (cytosol)
   Genes: pmz:HMPREF0659_A5624

3. Fructose-Bisphosphate Aldolase, Putative, EC 4.1.2.13
   Glycerone-phosphate + Glyceraldehyde3-phosphate ⇌ D-fructose-1,6-bisphosphate  (cytosol)
   Genes: pmz:HMPREF0659_A5379

4. Fructose-1,6-Bisphosphatase, Putative / D-Fructose-1,6-Bisphosphate 1-Phosphohydrolase, Putative / Fbpase, Putative, EC 3.1.3.11
   D-fructose-1,6-bisphosphate + H2O ⇌ D-fructose-6-phosphate + Phosphate  (cytosol)
   Genes: pmz:HMPREF0659_A6511

5. Phosphofructokinase, EC 2.7.1.11
   ATP + D-fructose-6-phosphate ⇌ ADP + H+ + D-fructose-1,6-bisphosphate  (cytosol)
   Genes: pmz:HMPREF0659_A6485

Genes: pmz:HMPREF0659_A6511, pmz:HMPREF0659_A6485, afg:AFULGI_00004370, pmz:HMPREF0659_A5624, pmz:HMPREF0659_A5379